One subsystem of AGORA2 Streptococcus mutans SM4, a genome-scale metabolic model of Streptococcus mutans SM4, version 2.01: 27 reactions and 17 genes.

- Aldophosphamide + H+ + NADH <-> Alcophosphamide + NAD+ in the cytosol. alcophosphamide:NAD+ oxidoreductase, encoded by SMU97_RS01985 or SMU97_RS00900.
- H2O + NAD+ + o-Formylbenzoic acid <-> 2 H+ + NADH + Phthalate in the cytosol. 2-carboxybenzaldehyde dehydrogenase, encoded by SMU97_RS02985 or WP_002264294.1.
- cis-3-Chloro-2-propene-1-ol + NAD+ <-> cis-3-Chloroallyl aldehyde + H+ + NADH in the cytosol. cis-3-Chloro-2-propene-1-ol:NAD+ oxidoreductase, encoded by SMU97_RS00900 or SMU97_RS01985.
- Cyclopropylmelamine + H2O + H+ <-> N-Cyclopropylammeline + Ammonium in the cytosol. Cyromazine hydrolase, encoded by SMU97_RS02175.
- N-Cyclopropylammeline + H2O + H+ <-> N-Cyclopropylammelide + Ammonium in the cytosol. N-Cyclopropylammeline Hydrolase, encoded by SMU97_RS02175.
- N-Cyclopropylammelide + H2O + H+ <-> Cyanuric acid + Cyclopropylamine in the cytosol. N-Cyclopropylammelide Hydrolase, encoded by SMU97_RS02175.
- Dichloromethane + H2O <-> 2 Hydrochloric Acid + formaldehyde in the cytosol. Dichloromethane chloride-lyase (chloride-hydrolysing), encoded by WP_002266008.1 or SMU97_RS07360.
- formaldehyde + Mycothiol + NAD+ <-> H+ + NADH + S-Formylmycothiol in the cytosol. formaldehyde:NAD+ oxidoreductase (mycothiol-formylating), encoded by SMU97_RS02985 or WP_002264294.1.
- 5-Deoxy-5-fluorocytidine + H2O + H+ <-> 5-Deoxy-5-fluorouridine + Ammonium in the cytosol. 5-deoxy-5-fluorocytidine aminohydrolase, encoded by SMU97_RS04420.
- N-Formimino-L-aspartate <-> H2O + Imidazolone acetate in the cytosol. N-Formimino-L-aspartate hydroxylase, encoded by SMU97_RS00830.
- 5-Fluorouracil + H+ + 5-Phospho-alpha-D-ribose 1-diphosphate <-> 5-Fluorouridine monophosphate + Diphosphate in the cytosol. 5-fluorouridine monophosphate:diphosphate phospho-alpha-D-ribosyl-transferase, encoded by purF [WP_002263130.1] or SMU97_RS03850.
- epsilon-Caprolactam + H2O <-> 6-Aminohexanoate in the cytosol. 2-Hydroxy-cyclohexan-1-one amidohydrolase, encoded by SMU97_RS00830.
- Chloral Hydrate + H+ + NADH -> Trichloroethanol + H2O + NAD+ in the cytosol. Trichloroethanol:NAD+ Oxidoreductase (EC 1.1.1.1), encoded by SMU97_RS00900 or SMU97_RS01985.
- 2-Hydroxy-4-hydroxymethyl-benzaldehyde + H2O + NAD+ <-> 4-Hydroxymethylsalicylate + 2 H+ + NADH in the cytosol. 4-Hydroxymethylsalicylaldehyde: NAD+ Oxidoreductase, encoded by SMU97_RS02985 or WP_002264294.1.
- 1-Hydroxy-2-naphthaldehyde + H2O + NAD+ <-> 1-Hydroxy-2-naphthoate + 2 H+ + NADH in the cytosol. 1-Hydroxy-2-naphthaldehyde: NAD+ Oxidoreductase, encoded by WP_002264294.1 or SMU97_RS02985.
- 6-Oxo-2-hydroxycyclohexane-1-carboxyl-CoA + H2O <-> 3-Hydroxypimelyl-CoA + H+ in the cytosol. 2-hydroxy-6-oxocyclohexane-1-carbonyl-CoA hydrolase (decyclizing), encoded by SMU97_RS03480 or WP_002294009.1.
- 4-Hydroxy-5-phenyltetrahydro-1,3-oxazin-2-one + NAD+ <-> 5-Phenyl-1,3-oxazinane-2,4-dione + H+ + NADH in the cytosol. 4-hydroxy-5-phenyltetrahydro-1,3-oxazin-2-one:NAD+ oxidoreductase, encoded by SMU97_RS00900 or SMU97_RS01985.
- 3-Isopropylbut-3-enoyl-CoA + H2O <-> 3-Isopropylbut-3-enoic acid + CoA + 2 H+ in the cytosol. 3-Isopropylbut-3-enoyl-CoA thioesterase, encoded by WP_002294009.1 or SMU97_RS03480.
- 2-Oxocyclohexane-1-carbonyl-CoA + H2O <-> 2 H+ + Pimeloyl-CoA in the cytosol. 2-Ketocyclohexane-1-carboxyl-CoA Hydrolase, encoded by WP_002294009.1 or SMU97_RS03480.
- ATP + Deoxy-5-methylcytidylate <-> 5-Methyldeoxycytidine diphosphate + ADP in the cytosol. ATP:5-methyldeoxycytidine-5-phosphate phosphotransferase, encoded by WP_002294055.1.
- H2O + 2-Hydroxy-3-methylbenzaldehyde + NAD+ <-> 3-Methylsalicylate + 2 H+ + NADH in the cytosol. 3-Methylsalicylaldehyde: NAD+ Oxidoreductase, encoded by WP_002264294.1 or SMU97_RS02985.
- 1-Naphthaldehyde + H2O + NAD+ <-> alpha-Naphthoic acid + 2 H+ + NADH in the cytosol. 1-Naphthaldehyde: NAD+ Oxidoreductase, encoded by WP_002264294.1 or SMU97_RS02985.
- 2-Naphthaldehyde + H2O + NAD+ <-> beta-Naphthoic acid + 2 H+ + NADH in the cytosol. 2-Naphthaldehyde: NAD+ Oxidoreductase, encoded by SMU97_RS02985 or WP_002264294.1.
- 2-Phenyl-1,3-propanediol monocarbamate + NAD+ <-> 3-Carbamoyl-2-phenylpropionaldehyde + H+ + NADH in the cytosol. 2-phenyl-1,3-propanediol monocarbamate:NAD+ oxidoreductase, encoded by SMU97_RS01985 or SMU97_RS00900.
- NAD+ + trans-3-Chloro-2-propene-1-ol <-> H+ + NADH + trans-3-Chloroallyl aldehyde in the cytosol. trans-3-Chloro-2-propene-1-ol:NAD+ oxidoreductase, encoded by SMU97_RS01985 or SMU97_RS00900.
- 6-Thioinosine 5-monophosphate + H2O + NAD+ <-> 6-Thioxanthine 5-monophosphate + H+ + NADH in the cytosol. 6-thioinosine 5-monophosphate:NAD+ oxidoreductase, encoded by WP_002262457.1.
- ATP + Viomycin <-> ADP + H+ + O-Phosphoviomycin in the cytosol. ATP:viomycin O-phosphotransferase, encoded by I6L88_RS02015 [WP_002262954.1] or SMU97_RS06385.

Genes: SMU97_RS01985, SMU97_RS00900, SMU97_RS02985, WP_002264294.1, SMU97_RS02175, WP_002266008.1, SMU97_RS07360, SMU97_RS04420, SMU97_RS00830, purF, SMU97_RS03850, SMU97_RS03480, WP_002294009.1, WP_002294055.1, WP_002262457.1, I6L88_RS02015, SMU97_RS06385

Subsystem: Xenobiotics metabolism